Pathway: Nucleotide excision repair - Methanothermobacter sp. KEPCO-1
KEGG pathway metk03420
Organism: Methanothermobacter sp. KEPCO-1 (Prokaryotes > Archaea > Methanobacteriota > Methanothermobacter)
The steps and any description are KEGG's general ones. This genome's genes are matched to them by orthology.
Only part of this genome's gene assignments is listed here.
Class: Genetic Information Processing > Replication and repair

Genes
uvrA (FVF72_00200): excinuclease ABC subunit A [K03701]
uvrB (FVF72_00205): excinuclease ABC subunit B [K03702]
uvrC (FVF72_00210): excinuclease ABC subunit C [K03703]
pcn (FVF72_05015): proliferating cell nuclear antigen [K04802]
